One subsystem of mutant_rpe (IdunBurgos/SteadierCom-Case-Studies), a genome-scale metabolic model of an organism or community that the file does not name: 118 reactions and 86 genes.
The model file names no subsystems; reactions are grouped by the subsystem or pathway that their identifiers have in BiGG, VMH, KEGG or MetaCyc, so a group may be only a fragment of its pathway.

reaction | equation | compartment | EC | gene rule | PMID
Hydrogen sulfide oxidation | Hydrogen sulfide + 2 O2 => 2 H+ + Sulfate | cytosol | - | - | -
Sulfate transport via ABC system (periplasm) | ATP [cytosol] + H2O [cytosol] + Sulfate [periplasm] => ADP [cytosol] + H+ [cytosol] + Phosphate [cytosol] + Sulfate [cytosol] | several | 3.6.3.25 | (cysW and cysU and cysA and cysP) or (cysA and cysW and cysU and sbp) | -
Thiosulfate transport via ABC system (periplasm) | ATP [cytosol] + H2O [cytosol] + Thiosulfate [periplasm] => ADP [cytosol] + H+ [cytosol] + Phosphate [cytosol] + Thiosulfate [cytosol] | several | 3.6.3.25 | (cysW and cysA and cysU and sbp) or (cysA and cysP and cysU and cysW) | -
O2 transport via diffusion (periplasm) | O2 [periplasm] <=> O2 [cytosol] | several | - | none (spontaneous) | -
FMNH2-dependent monooxygenase | Reduced FMN + Isethionic acid + O2 => FMN + Glycolaldehyde + H2O + H+ + Sulfite | cytosol | 1.14.14.5 | ssuD | -
Ferroxamine transport via ABC system (periplasm) | ATP [cytosol] + Generic ferrioxamine-Fe-III [periplasm] + H2O [cytosol] => ADP [cytosol] + Generic ferrioxamine-Fe-III [cytosol] + H+ [cytosol] + Phosphate [cytosol] | several | - | fhuD and fhuB and fhuC | -
Ferroxamine reductase | Flavin adenine dinucleotide reduced + 2 Generic ferrioxamine-Fe-III => Flavin adenine dinucleotide oxidized + 2 Fe2+ + 2 Ferroxamine minus Fe(3) + 2 H+ | cytosol | - | fhuF | -
Iron (Fe+2) transport out via proton antiport (periplasm) | Fe2+ [cytosol] + H+ [periplasm] => Fe2+ [periplasm] + H+ [cytosol] | several | - | fieF | -
Iron (II) transport via ABC system (periplasm) | ATP [cytosol] + Fe2+ [periplasm] + H2O [cytosol] => ADP [cytosol] + Fe2+ [cytosol] + H+ [cytosol] + Phosphate [cytosol] | several | - | feoB | -
Ferroxidase | 4 Fe2+ + 4 H+ + O2 => 4 Iron (Fe3+) + 2 H2O | periplasm | 1.16.3.1 | cueO or bfr | -
Iron (III) transport via ABC system (periplasm to cytoplasm) | ATP [cytosol] + Iron (Fe3+) [periplasm] + H2O [cytosol] => ADP [cytosol] + Iron (Fe3+) [cytosol] + H+ [cytosol] + Phosphate [cytosol] | several | 3.6.3.30 | - | -
Iron (II) transport in via proton symport (periplasm) | Fe2+ [periplasm] + H+ [periplasm] => Fe2+ [cytosol] + H+ [cytosol] | several | - | mntH | -
Iron (+2) transport in via permease (no H+) | Fe2+ [periplasm] => Fe2+ [cytosol] | several | - | zupT | -
Ferroxamine (minus Fe3) secretion (to periplasm) | Ferroxamine minus Fe(3) [cytosol] + H+ [periplasm] => Ferroxamine minus Fe(3) [periplasm] + H+ [cytosol] | several | - | - | -
Ferroxamine (minus Fe3) secretion (to extracellular) | Ferroxamine minus Fe(3) [periplasm] + H+ [periplasm] => Ferroxamine minus Fe(3) [extracellular space] + H+ [cytosol] | several | - | - | -
Ferroxamine Fe3-loading reaction (spontaneous) | Iron (Fe3+) + Ferroxamine minus Fe(3) => Generic ferrioxamine-Fe-III | extracellular space | - | none (spontaneous) | -
Ferroxamine reductase | 2 Generic ferrioxamine-Fe-III + Reduced FMN => 2 Fe2+ + 2 Ferroxamine minus Fe(3) + FMN + 2 H+ | cytosol | - | fhuF | -
Ferroxamine reductase | 2 Generic ferrioxamine-Fe-III + Reduced riboflavin => 2 Fe2+ + 2 Ferroxamine minus Fe(3) + 2 H+ + Riboflavin | cytosol | - | fhuF | -
Fe-enterobactin transport via ABC system (periplasm) | ATP [cytosol] + Fe-enterobactin [periplasm] + H2O [cytosol] => ADP [cytosol] + Fe-enterobactin [cytosol] + H+ [cytosol] + Phosphate [cytosol] | several | 3.6.3.34 | fepG and fepB and fepD and fepC | -
Fe-enterobactin reduction (Fe(III)-unloading) | Flavin adenine dinucleotide reduced + 2 Fe-enterobactin => 2 Enterochelin + Flavin adenine dinucleotide oxidized + 2 Fe2+ + 2 H+ | cytosol | - | - | -
Enterochelin Esterase | Enterochelin + 3 H2O => 3 2,3-dihydroxybenzoylserine + 3 H+ | cytosol | 3.1.1 | fes | -
Fe-enterobactin reduction (Fe(III)-unloading) | 2 Fe-enterobactin + Reduced riboflavin => 2 Enterochelin + 2 Fe2+ + 2 H+ + Riboflavin | cytosol | - | - | -
Fe-enterobactin reduction (Fe(III)-unloading) | 2 Fe-enterobactin + Reduced FMN => 2 Enterochelin + 2 Fe2+ + FMN + 2 H+ | cytosol | - | - | -
Enterochelin Esterase (Fe containing) | Fe-enterobactin + H2O => 2-3-dihydroxybenzoylserine trimer-Fe-III | cytosol | - | fes | -
Fe(III)-(2,3-dihydroxybenzoylserine)3 reductase via NADPH | 2 2-3-dihydroxybenzoylserine trimer-Fe-III + Nicotinamide adenine dinucleotide phosphate - reduced => 2 2-3-dihydroxybenzoylserine trimer + 2 Fe2+ + 3 H+ + Nicotinamide adenine dinucleotide phosphate | cytosol | - | yqjH | -
Fe-enterobactin reduction via nadph | 2 Fe-enterobactin + Nicotinamide adenine dinucleotide phosphate - reduced => 2 Enterochelin + 2 Fe2+ + H+ + Nicotinamide adenine dinucleotide phosphate | cytosol | - | yqjH | -
Ferrichrome transport via ABC system (periplasm) | ATP [cytosol] + Ferrichrome [periplasm] + H2O [cytosol] => ADP [cytosol] + Ferrichrome [cytosol] + H+ [cytosol] + Phosphate [cytosol] | several | 3.6.3.34 | fhuB and fhuD and fhuC | -
Ferrichrome reductase | Flavin adenine dinucleotide reduced + 2 Ferrichrome => Flavin adenine dinucleotide oxidized + 2 Fe2+ + 2 Ferrichrome minus Fe(III) + 2 H+ | cytosol | - | - | -
Ferrichrome (minus Fe) secretion (to periplasm) | Ferrichrome minus Fe(III) [cytosol] + H+ [periplasm] => Ferrichrome minus Fe(III) [periplasm] + H+ [cytosol] | several | - | - | -
Ferrichrome (minus Fe) secretion (to extracellular) | Ferrichrome minus Fe(III) [periplasm] + H+ [periplasm] => Ferrichrome minus Fe(III) [extracellular space] + H+ [cytosol] | several | - | - | -
Ferrichrome Fe(III)-loading reaction (spontaneous) | Iron (Fe3+) + Ferrichrome minus Fe(III) => Ferrichrome | extracellular space | - | none (spontaneous) | -
Ferrichrome reductase | 2 Ferrichrome + Reduced FMN => 2 Fe2+ + 2 Ferrichrome minus Fe(III) + FMN + 2 H+ | cytosol | - | - | -
Ferrichrome reductase | 2 Ferrichrome + Reduced riboflavin => 2 Fe2+ + 2 Ferrichrome minus Fe(III) + 2 H+ + Riboflavin | cytosol | - | - | -
Iron transport from ferric-dicitrate via ABC system (periplasm) | ATP [cytosol] + Fe(III)dicitrate [periplasm] + H2O [cytosol] => ADP [cytosol] + 2 Citrate [cytosol] + Iron (Fe3+) [cytosol] + H+ [cytosol] + Phosphate [cytosol] | several | - | fecE and fecD and fecC and fecB | -
FMNH2-dependent monooxygenase (ethanesulfonate) | Ethanesulfonate + Reduced FMN + O2 => Acetaldehyde + FMN + H2O + H+ + Sulfite | cytosol | - | ssuD | -
FMNH2-dependent monooxygenase (butanesulfonate) | Butanesulfonate + Reduced FMN + O2 => Butanal + FMN + H2O + H+ + Sulfite | cytosol | 1.14.14.5 | ssuD | -
Enterochelin transport (secretion periplasm) | Enterochelin [periplasm] + H+ [periplasm] => Enterochelin [extracellular space] + H+ [cytosol] | several | - | tolC | -
Enterobactin Fe(III) binding (spontaneous) | Enterochelin + Iron (Fe3+) => Fe-enterobactin | extracellular space | - | none (spontaneous) | -
FMNH2-dependent monooxygenase (sulfoacetate) | Reduced FMN + O2 + Sulfoacetate => FMN + Glyoxylate + H2O + H+ + Sulfite | cytosol | - | ssuD | -
Cyanide sulfurtransferase (periplasmic) | Hydrogen cyanide + Thiosulfate => H+ + Sulfite + Thiocyanate | periplasm | 2.8.1.1 | pspE | -
Copper (Cu +1) ABC transporter (periplasm) | ATP [cytosol] + Cu+ [cytosol] + H2O [cytosol] => ADP [cytosol] + Cu+ [periplasm] + H+ [cytosol] + Phosphate [cytosol] | several | 3.6.3.54 | copA | -
Cuprous Oxidase (Cu+1) | 4 Cu+ + 4 H+ + O2 => 4 Copper + 2 H2O | periplasm | 1.16.3 | cueO | -
Copper transport in via permease (no H+) | Copper [periplasm] => Copper [cytosol] | several | - | zupT | -
Copper (Cu+2) ABC transporter (periplasm) | ATP [cytosol] + Copper [cytosol] + H2O [cytosol] => ADP [cytosol] + Copper [periplasm] + H+ [cytosol] + Phosphate [cytosol] | several | 3.6.3.4 | zntA | -
Mercury (Hg+2) ABC transporter (periplasm) | ATP [cytosol] + H2O [cytosol] + Mercury charged 2 [cytosol] => ADP [cytosol] + H+ [cytosol] + Mercury charged 2 [periplasm] + Phosphate [cytosol] | several | - | zntA | -
NO transport (diffusion) | Nitric oxide [periplasm] <=> Nitric oxide [cytosol] | several | - | none (spontaneous) | -
Nitrious oxide transport (diffusion) | Nitrous oxide [periplasm] <=> Nitrous oxide [cytosol] | several | - | none (spontaneous) | -
Aerobactin reductase | 2 Aerobactin + Flavin adenine dinucleotide reduced => 2 Aerobactin minus Fe3 + Flavin adenine dinucleotide oxidized + 2 Fe2+ + 2 H+ | cytosol | - | - | -
Aerobactin secretion (to periplasm) | Aerobactin minus Fe3 [cytosol] + H+ [periplasm] => Aerobactin minus Fe3 [periplasm] + H+ [cytosol] | several | - | - | -
Aerobactin reductase | 2 Aerobactin + Reduced FMN => 2 Aerobactin minus Fe3 + 2 Fe2+ + FMN + 2 H+ | cytosol | - | - | -
Aerobactin reductase | 2 Aerobactin + Reduced riboflavin => 2 Aerobactin minus Fe3 + 2 Fe2+ + 2 H+ + Riboflavin | cytosol | - | - | -
Aerobactin Fe-loading reaction (spontaneous) | Aerobactin minus Fe3 + Iron (Fe3+) => Aerobactin | extracellular space | - | none (spontaneous) | -
FMNH2-dependent monooxygenase (methanesulfonate) | Reduced FMN + Methanesulfonate + O2 => Formaldehyde + FMN + H2O + H+ + Sulfite | cytosol | 1.14.14.34, 1.14.14.5 | ssuD | -
Silver transport out via proton antiport | Silver [cytosol] + H+ [extracellular space] => Silver [extracellular space] + H+ [cytosol] | several | - | cusC and cusB and cusF and cusA | -
Coprogen(Fe(III)) reductase | 2 Coprogen + Flavin adenine dinucleotide reduced => 2 Coprogen unloaded (no Fe(III)) + Flavin adenine dinucleotide oxidized + 2 Fe2+ + 2 H+ | cytosol | - | - | -
Coprogen unloaded secretion | Coprogen unloaded (no Fe(III)) [cytosol] + H+ [periplasm] => Coprogen unloaded (no Fe(III)) [periplasm] + H+ [cytosol] | several | - | - | -
Coprogen unloaded secretion (extracellular) | Coprogen unloaded (no Fe(III)) [periplasm] + H+ [periplasm] => Coprogen unloaded (no Fe(III)) [extracellular space] + H+ [cytosol] | several | - | - | -
Coprogen Fe-loading reaction (spontaneaous) | Coprogen unloaded (no Fe(III)) + Iron (Fe3+) => Coprogen | extracellular space | - | none (spontaneous) | -
Coprogen(Fe(III)) reductase | 2 Coprogen + Reduced FMN => 2 Coprogen unloaded (no Fe(III)) + 2 Fe2+ + FMN + 2 H+ | cytosol | - | - | -
Coprogen(Fe(III)) reductase | 2 Coprogen + Reduced riboflavin => 2 Coprogen unloaded (no Fe(III)) + 2 Fe2+ + 2 H+ + Riboflavin | cytosol | - | - | -
Sodium proton antiporter (H:NA is 1.5) (periplasm) | 3 H+ [periplasm] + 2 Sodium [cytosol] => 3 H+ [cytosol] + 2 Sodium [periplasm] | several | - | nhaB | -
Sodium proton antiporter (H:NA is 2) (periplasm) | 2 H+ [periplasm] + Sodium [cytosol] => 2 H+ [cytosol] + Sodium [periplasm] | several | - | nhaA | -
Ammonia reversible transport (periplasm) | Ammonium [periplasm] <=> Ammonium [cytosol] | several | - | amtB (can also be spontaneous) | -
Phosphate transport via ABC system (uptake, periplasm) | ATP [cytosol] + H2O [cytosol] + Phosphate [periplasm] => ADP [cytosol] + H+ [cytosol] + 2 Phosphate [cytosol] | several | 3.6.3.27 | pstB and pstC and pstS and pstA | -
Tungstate transport via ABC system (periplasm) | ATP [cytosol] + H2O [cytosol] + Tungstate [periplasm] => ADP [cytosol] + H+ [cytosol] + Phosphate [cytosol] + Tungstate [cytosol] | several | 3.6.3.55 | modB and modC and modA | -
Molybdate transport via ABC system (periplasm) | ATP [cytosol] + H2O [cytosol] + Molybdate [periplasm] => ADP [cytosol] + H+ [cytosol] + Molybdate [cytosol] + Phosphate [cytosol] | several | 3.6.3.29 | (modB and modC and modA) or (cysA and cysW and cysU and sbp) or (cysP and cysA and cysW and cysU) | -
Magnesium (Mg+2) ABC transporter (ubtake, periplasm) | ATP [cytosol] + H2O [cytosol] + Magnesium [periplasm] => ADP [cytosol] + H+ [cytosol] + Magnesium [cytosol] + Phosphate [cytosol] | several | 3.6.3.2 | mgtA | -
Magnesium (Mg+2) transport in/out via proton antiport (periplasm) | 2 H+ [cytosol] + Magnesium [periplasm] <=> 2 H+ [periplasm] + Magnesium [cytosol] | several | - | - | -
SO2 transport via diffusion (periplasm) | Sulfur dioxide [periplasm] <=> Sulfur dioxide [cytosol] | several | - | none (spontaneous) | -
Mercury (Hg+2) transport out via proton antiport (periplasm) | H+ [periplasm] + Mercury charged 2 [cytosol] => H+ [cytosol] + Mercury charged 2 [periplasm] | several | - | fieF | -
Sodium transport out via proton antiport (cytoplasm to periplasm) | H+ [periplasm] + Sodium [cytosol] => H+ [cytosol] + Sodium [periplasm] | several | - | mdfA or chaA | -
Sulfate transport in via proton symport (periplasm to cytoplasm) | H+ [periplasm] + Sulfate [periplasm] => H+ [cytosol] + Sulfate [cytosol] | several | - | cysZ | -
Ferric-dicitrate transport via ABC system (periplasm) | ATP [cytosol] + Fe(III)hydroxamate [periplasm] + H2O [cytosol] => ADP [cytosol] + Fe(III)hydroxamate [cytosol] + H+ [cytosol] + Phosphate [cytosol] | several | - | fhuC and fhuD and fhuB | -
Fe(III)hydroxamate reductase | 2 Fe(III)hydroxamate + Reduced FMN => 2 Fe2+ + 2 Fe(III)hydoxamate, unloaded + FMN + 2 H+ | cytosol | - | - | -
Fe(III)hydroxamate unloaded secretion | Fe(III)hydoxamate, unloaded [cytosol] + H+ [periplasm] => Fe(III)hydoxamate, unloaded [periplasm] + H+ [cytosol] | several | - | - | -
Fe(III)hydroxamate unloaded secretion (extracellular) | Fe(III)hydoxamate, unloaded [periplasm] + H+ [periplasm] => Fe(III)hydoxamate, unloaded [extracellular space] + H+ [cytosol] | several | - | - | -
Fe(III) hydroxamate Fe-loading reaction (spontaneaous) | Iron (Fe3+) + Fe(III)hydoxamate, unloaded => Fe(III)hydroxamate | extracellular space | - | none (spontaneous) | -
Fe(III)hydroxamate reductase | 2 Fe(III)hydroxamate + Reduced riboflavin => 2 Fe2+ + 2 Fe(III)hydoxamate, unloaded + 2 H+ + Riboflavin | cytosol | - | - | -
Fe(III)hydroxamate reductase | Flavin adenine dinucleotide reduced + 2 Fe(III)hydroxamate => Flavin adenine dinucleotide oxidized + 2 Fe2+ + 2 Fe(III)hydoxamate, unloaded + 2 H+ | cytosol | - | - | -
Calcium / sodium antiporter (1:1) | Calcium [cytosol] + Sodium [periplasm] <=> Calcium [periplasm] + Sodium [cytosol] | several | - | yrbG | -
Calcium (Ca+2) transport out via proton antiport (periplasm) | Calcium [cytosol] + H+ [periplasm] => Calcium [periplasm] + H+ [cytosol] | several | - | chaA | -
Magnesium (+2) transport in via diffusion | Magnesium [periplasm] => Magnesium [cytosol] | several | - | corA | -
Chloride transport out via proton antiport (2:1) (periplasm) | 2 Chloride [periplasm] + H+ [cytosol] => 2 Chloride [cytosol] + H+ [periplasm] | several | - | clcA | -
23dhbsz3 Fe III transport via ABC system periplasm | ATP [cytosol] + 2-3-dihydroxybenzoylserine trimer-Fe-III [periplasm] + H2O [cytosol] => ADP [cytosol] + 2-3-dihydroxybenzoylserine trimer-Fe-III [cytosol] + H+ [cytosol] + Phosphate [cytosol] | several | - | fepC and fepG and fepD and fepB | -
Dicitrate Fe(III) binding (spontaneous) | 2 Citrate + Iron (Fe3+) => Fe(III)dicitrate | extracellular space | - | none (spontaneous) | -
Selenatenate transport via ABC system (periplasm) | ATP [cytosol] + H2O [cytosol] + Selenate [periplasm] => ADP [cytosol] + H+ [cytosol] + Phosphate [cytosol] + Selenate [cytosol] | several | - | (cysW and cysA and cysP and cysU) or (cysW and cysA and sbp and cysU) | -
Selenate reductase | Menaquinol 8 + Selenate => H2O + Menaquinone 8 + Selenite | cytosol | - | ynfG and ynfH and ynfF and ynfE | -
Selenate glutathione reductase | 4 Reduced glutathione + 2 H+ + Selenite => Selenodiglutathione + Oxidized glutathione + 3 H2O | cytosol | - | - | -
Selenate glutathione reductase II | Selenodiglutathione + H+ + Nicotinamide adenine dinucleotide phosphate - reduced => Glutathiolselenolate + Reduced glutathione + Nicotinamide adenine dinucleotide phosphate | cytosol | - | - | -
Selenate glutathione reductase III | Glutathiolselenolate + Nicotinamide adenine dinucleotide phosphate - reduced => Reduced glutathione + Nicotinamide adenine dinucleotide phosphate + Selenide | cytosol | - | - | -
Arsenate reductase | Arsenate + 2 Reduced glutathione => Arsenite + Oxidized glutathione + H2O | cytosol | 1.20.4.1 | grxB and arsC | -
Phosphate reversible transport via symport (periplasm) | H+ [periplasm] + Phosphate [periplasm] => H+ [cytosol] + Phosphate [cytosol] | several | - | pitA or pitB | -
Chloride ion transport in via diffusion (periplasm) | Chloride [periplasm] => Chloride [cytosol] | several | - | clcB | -
Phosphate export via facillated diffusion (periplasm) | Phosphate [cytosol] => Phosphate [periplasm] | several | - | yjbB | -
Ferric-dicitrate reductase via nadph | 2 Fe(III)dicitrate + Nicotinamide adenine dinucleotide phosphate - reduced => 4 Citrate + 2 Fe2+ + H+ + Nicotinamide adenine dinucleotide phosphate | cytosol | - | yqjH | -
Aminoalkylphosphonate N-acetyltransferase | Acetyl-CoA + Aminomethylphosphonate => 2-N-acetamidomethylphosphonate + Coenzyme A | cytosol | - | phnO | -
Selenite ABC transporter (periplasm) | ATP [cytosol] + H2O [cytosol] + Selenite [periplasm] => ADP [cytosol] + H+ [cytosol] + Phosphate [cytosol] + Selenite [cytosol] | several | - | (cysW and cysA and cysP and cysU) or (cysW and cysA and sbp and cysU) | -
Potassium transport in via proton symport (periplasm) | H+ [periplasm] + Potassium [periplasm] => H+ [cytosol] + Potassium [cytosol] | several | - | (trkH and sapD and trkA) or kch or (sapD and trkG and trkA) or kup | -
Potassium transport out via proton antiport (periplasm) | H+ [periplasm] + Potassium [cytosol] => H+ [cytosol] + Potassium [periplasm] | several | - | kefB or kefC or chaA or mdfA | -
Potassium ABC transporter (periplasm) | ATP [cytosol] + H2O [cytosol] + Potassium [periplasm] => ADP [cytosol] + H+ [cytosol] + Potassium [cytosol] + Phosphate [cytosol] | several | 3.6.3.10, 3.6.3.12 | (kdpA and kdpB and kdpC) or (kdpA and kdpC and kdpB and kdpF) | -
Cadmium (Cd+2) transport out via proton antiport (periplasm) | Cadmium [cytosol] + H+ [periplasm] => Cadmium [periplasm] + H+ [cytosol] | several | - | fieF or zitB | -
Cadmium (+2) transport in via permease (no H+) | Cadmium [periplasm] => Cadmium [cytosol] | several | - | zupT | -
Cadmium (Cd+2) ABC transporter (periplasm) | ATP [cytosol] + Cadmium [cytosol] + H2O [cytosol] => ADP [cytosol] + Cadmium [periplasm] + H+ [cytosol] + Phosphate [cytosol] | several | 3.6.3.46, 3.6.3.3 | zntA | -
Zinc (Zn+2) transport via ABC system (periplasm) | ATP [cytosol] + H2O [cytosol] + Zinc [periplasm] => ADP [cytosol] + H+ [cytosol] + Phosphate [cytosol] + Zinc [cytosol] | several | 3.6.3.5 | znuB and znuC and znuA | -
Zinc (Zn+2) ABC transporter, efflux (periplasm) | ATP [cytosol] + H2O [cytosol] + Zinc [cytosol] => ADP [cytosol] + H+ [cytosol] + Phosphate [cytosol] + Zinc [periplasm] | several | 3.6.3.5 | zntA | -
Zinc transport in via permease (no H+) | Zinc [periplasm] => Zinc [cytosol] | several | - | zupT | -
Zinc (Zn+2) transport out via proton antiport (periplasm) | H+ [periplasm] + Zinc [cytosol] => H+ [cytosol] + Zinc [periplasm] | several | - | fieF or zitB | -
Nitrite transport in via proton symport, reversible (periplasm) | H+ [periplasm] + Nitrite [periplasm] <=> H+ [cytosol] + Nitrite [cytosol] | several | - | narK or nirC | -
Nitrate transport in via nitrite antiport (periplasm) | Nitrite [cytosol] + Nitrate [periplasm] => Nitrite [periplasm] + Nitrate [cytosol] | several | - | narK or narU | -
Nickel transport via ABC system (uptake, periplasm) | ATP [cytosol] + H2O [cytosol] + Nickel [periplasm] => ADP [cytosol] + H+ [cytosol] + Nickel [cytosol] + Phosphate [cytosol] | several | 3.6.3.24 | (nikE and nikA and nikD and nikB and nikC) or mgtA | -
Nickle (Ni+2) ABC transporter (periplasm) | ATP [cytosol] + H2O [cytosol] + Nickel [cytosol] => ADP [cytosol] + H+ [cytosol] + Nickel [periplasm] + Phosphate [cytosol] | several | 3.6.3.24 | zntA | -
Nickel (+2) transport in via permease (no H+) | Nickel [periplasm] => Nickel [cytosol] | several | - | corA | -
Nickle (Ni+2) transport out via proton antiport (periplasm) | H+ [periplasm] + Nickel [cytosol] => H+ [cytosol] + Nickel [periplasm] | several | - | fieF or zitB | -
Cobalt (Co+2) ABC transporter (periplasm) | ATP [cytosol] + Co2+ [cytosol] + H2O [cytosol] => ADP [cytosol] + Co2+ [periplasm] + H+ [cytosol] + Phosphate [cytosol] | several | - | zntA | -
Cobalt transport in via permease (no H+) | Co2+ [periplasm] => Co2+ [cytosol] | several | - | zupT or corA | -
Cobalt (Co+2) transport out via proton antiport (periplasm) | Co2+ [cytosol] + H+ [periplasm] => Co2+ [periplasm] + H+ [cytosol] | several | - | zitB or fieF | -
Manganese transport in via permease (no H+) | Manganese [periplasm] => Manganese [cytosol] | several | - | zupT | -
Manganese (Mn+2) transport out via proton antiport (periplasm) | H+ [periplasm] + Manganese [cytosol] => H+ [cytosol] + Manganese [periplasm] | several | - | fieF or zitB | -

Genes: cysW, cysU, cysA, cysP, sbp, trkH, sapD, trkA, kch, trkG, kup, ssuD, fhuD, fhuB, fhuC, fepG, fepB, fepD, fepC, fecE, fecD, fecC, fecB, feoB, fes, tolC, pspE, copA, zntA, cueO, bfr, fhuF, cusC, cusB, cusF, cusA, fieF, zitB, znuB, znuC, znuA, mntH, kdpA, kdpB, kdpC, kdpF, nhaB, nhaA, amtB, narK, nirC, narU, pstB, pstC, pstS, pstA, modB, modC, modA, nikE, nikA, nikD, nikB, nikC, mgtA, grxB, arsC, kefB, kefC, chaA, mdfA, cysZ, zupT, corA, yrbG, clcA, ynfG, ynfH, ynfF, ynfE, yqjH, pitA, pitB, clcB, yjbB, phnO

Subsystem: Inorganic Ion Transport and Metabolism